One subsystem of EMBL GEMs Peptoniphilus grossensis ph5, a genome-scale metabolic model of Peptoniphilus grossensis ph5: 16 reactions and 12 genes.
The model file names no subsystems; reactions are grouped by the subsystem or pathway that their identifiers have in BiGG, VMH, KEGG or MetaCyc, so a group may be only a fragment of its pathway.

- Ethanol + NADP+ <-> Acetaldehyde + H+ + NADPH in the cytosol. Alcohol dehydrogenase (ethanol, NADP) (EC 1.1.1.1, 1.1.1.184, 1.1.1.2), no gene assigned.
- D-Glycerate 2-phosphate <-> H2O + Phosphoenolpyruvate in the cytosol. Enolase (EC 4.2.1.11), encoded by eno.
- ADP + H+ + Phosphoenolpyruvate -> ATP + Pyruvate in the cytosol. Pyruvate kinase (EC 2.7.1.40), encoded by pyk.
- L-Lactate + NAD+ <-> H+ + NADH + Pyruvate in the cytosol. L-lactate dehydrogenase (EC 1.1.1.27), encoded by HGPG_RS00035.
- ATP + H2O + Pyruvate -> AMP + 2 H+ + Phosphoenolpyruvate + Phosphate in the cytosol. Phosphoenolpyruvate synthase (EC 2.7.9.2), encoded by ppsA.
- D-Glucose 1-phosphate + H2O -> D-Glucose + Phosphate in the cytosol. Glucose-1-phosphatase (EC 3.1.3.10), no gene assigned.
- ATP + D-Glucose -> ADP + D-Glucose 6-phosphate + H+ in the cytosol. Hexokinase (D-glucose:ATP) (EC 2.7.1.2), no gene assigned.
- D-Glycerate 2-phosphate <-> 3-Phospho-D-glycerate in the cytosol. Phosphoglycerate mutase (EC 5.4.2.12), encoded by gpmI or HGPG_RS04800.
- 3-Phospho-D-glycerate + ATP <-> 3-Phospho-D-glyceroyl phosphate + ADP in the cytosol. Phosphoglycerate kinase (EC 2.7.2.3), encoded by HGPG_RS00855.
- Glyceraldehyde 3-phosphate + NAD+ + Phosphate <-> 3-Phospho-D-glyceroyl phosphate + H+ + NADH in the cytosol. Glyceraldehyde-3-phosphate dehydrogenase (EC 1.2.1.59), encoded by gap.
- 3-Phospho-D-glyceroyl phosphate + H+ + NADPH -> Glyceraldehyde 3-phosphate + NADP+ + Phosphate in the cytosol. Glyceraldehyde-3-phosphate dehydrogenase (NAD(P)+) (phosphorylating) (EC 1.2.1.59), encoded by gap.
- D-Fructose 6-phosphate <-> Dihydroxyacetone + Glyceraldehyde 3-phosphate in the cytosol. Fructose 6-phosphate aldolase (EC 4.1.2), no gene assigned.
- D-Fructose 1,6-bisphosphate <-> Dihydroxyacetone phosphate + Glyceraldehyde 3-phosphate in the cytosol. Fructose-bisphosphate aldolase (EC 4.1.2.13), encoded by HGPG_RS04960.
- Dihydroxyacetone phosphate <-> Glyceraldehyde 3-phosphate in the cytosol. Triose-phosphate isomerase (EC 5.3.1.1), encoded by HGPG_RS00855 or tpiA.
- D-Fructose 1,6-bisphosphate + H2O -> D-Fructose 6-phosphate + Phosphate in the cytosol. Fructose-bisphosphatase (EC 3.1.3.11), encoded by glpX.
- ATP + D-Fructose 6-phosphate -> ADP + D-Fructose 1,6-bisphosphate + H+ in the cytosol. Phosphofructokinase (EC 2.7.1.11), encoded by HGPG_RS09740.

Subsystem: Glycolysis / Gluconeogenesis